Tryptophan metabolism - Campylobacter jejuni subsp. jejuni 00-2425
KEGG pathway cjei00380
Organism: Campylobacter jejuni subsp. jejuni 00-2425 (Prokaryotes > Bacteria > Campylobacterota > Campylobacter)
Genes are placed on KEGG's reference pathway by orthology. The organism may not use every step.
Class: Metabolism > Amino acid metabolism

[Reactions]
* 3-Hydroxyanthranilate => Cinnavalininate. 2 3-Hydroxyanthranilate + 4 Oxygen <=> Cinnavalininate + 2 Superoxide + 2 Hydrogen peroxide + 2 H+ (R02670, EC 1.11.1.6). Catalysed by catalase: N135_01473.
* 3-Indoleacetonitrile => Indole-3-acetate. 3-Indoleacetonitrile + 2 H2O <=> Indole-3-acetate + Ammonia (R03093, EC 3.5.5.1). Catalysed by nitrilase: N135_01092.
